A KEGG organism pathway
Organism: Acinetobacter baumannii D1279779 (Prokaryotes > Bacteria > other Gammaproteobacteria > Acinetobacter)
Projected from a reference pathway through KEGG orthologs, so not all of it need apply to this organism.

## Reaction sequence 1
(1) Pyruvate => (S)-2-Acetolactate. (S)-2-Acetolactate + CO2 <=> 2 Pyruvate (R00226, EC 2.2.1.6). Catalysed by acetolactate synthase I/II/III large subunit: ilvI (ABD1_05120), ABD1_09100; acetolactate synthase I/III small subunit: ilvH (ABD1_05130).
(2) (S)-2-Acetolactate <=> 3-Hydroxy-3-methyl-2-oxobutanoic acid (R05071, EC 1.1.1.86). Catalysed by ketol-acid reductoisomerase: ilvC (ABD1_05140).
(3) 3-Hydroxy-3-methyl-2-oxobutanoic acid => (R)-2,3-Dihydroxy-3-methylbutanoate. (R)-2,3-Dihydroxy-3-methylbutanoate + NADP+ <=> 3-Hydroxy-3-methyl-2-oxobutanoic acid + NADPH + H+ (R04440, EC 1.1.1.86). Catalysed by ketol-acid reductoisomerase: ilvC.
* Alternative to steps 2-3: (S)-2-Acetolactate => (R)-2,3-Dihydroxy-3-methylbutanoate. (R)-2,3-Dihydroxy-3-methylbutanoate + NADP+ <=> (S)-2-Acetolactate + NADPH + H+ (R04439, EC 1.1.1.86). Catalysed by ketol-acid reductoisomerase: ilvC.
(4) (R)-2,3-Dihydroxy-3-methylbutanoate => 3-Methyl-2-oxobutanoic acid. (R)-2,3-Dihydroxy-3-methylbutanoate <=> 3-Methyl-2-oxobutanoic acid + H2O (R04441, EC 4.2.1.9). Catalysed by dihydroxy-acid dehydratase: ilvD (ABD1_33580).
(5) 3-Methyl-2-oxobutanoic acid <=> L-Valine. L-Valine + 2-Oxoglutarate <=> 3-Methyl-2-oxobutanoic acid + L-Glutamate (R01214, EC 2.6.1.42). Catalysed by branched-chain amino acid aminotransferase: ilvE (ABD1_28480).
(6) New starting compound: 2-Oxobutanoate => (S)-2-Aceto-2-hydroxybutanoate. Pyruvate + 2-Oxobutanoate <=> (S)-2-Aceto-2-hydroxybutanoate + CO2 (R08648, EC 2.2.1.6). Catalysed by acetolactate synthase I/II/III large subunit: ilvI, ABD1_09100; acetolactate synthase I/III small subunit: ilvH.
(7) (S)-2-Aceto-2-hydroxybutanoate <=> (R)-3-Hydroxy-3-methyl-2-oxopentanoate (R05069, EC 1.1.1.86). Catalysed by ketol-acid reductoisomerase: ilvC.
(8) (R)-3-Hydroxy-3-methyl-2-oxopentanoate => (R)-2,3-Dihydroxy-3-methylpentanoate. (R)-2,3-Dihydroxy-3-methylpentanoate + NADP+ <=> (R)-3-Hydroxy-3-methyl-2-oxopentanoate + NADPH + H+ (R05068, EC 1.1.1.86). Catalysed by ketol-acid reductoisomerase: ilvC.
(9) (R)-2,3-Dihydroxy-3-methylpentanoate => (S)-3-Methyl-2-oxopentanoic acid. (R)-2,3-Dihydroxy-3-methylpentanoate <=> (S)-3-Methyl-2-oxopentanoic acid + H2O (R05070, EC 4.2.1.9). Catalysed by dihydroxy-acid dehydratase: ilvD.
(10) (S)-3-Methyl-2-oxopentanoic acid <=> L-Isoleucine. L-Isoleucine + 2-Oxoglutarate <=> (S)-3-Methyl-2-oxopentanoic acid + L-Glutamate (R02199, EC 2.6.1.42). Catalysed by branched-chain amino acid aminotransferase: ilvE.

## Reaction sequence 2
(1) Oxaloacetate + Acetyl-CoA => Citrate. Citrate + CoA <=> Acetyl-CoA + H2O + Oxaloacetate (R00351, EC 2.3.3.1, 2.3.3.5). Catalysed by citrate synthase: gltA (ABD1_26580); 2-methylcitrate synthase: prpC (ABD1_00770).
(2) Citrate => Isocitrate. Citrate <=> cis-Aconitate + H2O (R01325, EC 4.2.1.3). Catalysed by aconitate hydratase: acnA (ABD1_05220); aconitate hydratase 2 / 2-methylisocitrate dehydratase: acnB (ABD1_21280). Then: Isocitrate <=> cis-Aconitate + H2O (R01900, EC 4.2.1.3). Catalysed by aconitate hydratase: acnA; aconitate hydratase 2 / 2-methylisocitrate dehydratase: acnB. Alternatively: Citrate <=> Isocitrate (R01324, EC 4.2.1.3). Catalysed by aconitate hydratase: acnA; aconitate hydratase 2 / 2-methylisocitrate dehydratase: acnB.
(3) Isocitrate => 2-Oxoglutarate. Isocitrate + NADP+ <=> Oxalosuccinate + NADPH + H+ (R01899, EC 1.1.1.42). Catalysed by isocitrate dehydrogenase: icd (ABD1_24650), idh (ABD1_24670). Then: Oxalosuccinate <=> 2-Oxoglutarate + CO2 (R00268, EC 1.1.1.42). Catalysed by isocitrate dehydrogenase: icd, idh. Alternatively: Isocitrate + NADP+ <=> 2-Oxoglutarate + CO2 + NADPH + H+ (R00267, EC 1.1.1.42). Catalysed by isocitrate dehydrogenase: icd, idh.

## Reaction sequence 3
(1) L-Glutamate => N-Acetyl-L-glutamate. Acetyl-CoA + L-Glutamate <=> CoA + N-Acetyl-L-glutamate (R00259, EC 2.3.1.1). Catalysed by glutamate N-acetyltransferase / amino-acid N-acetyltransferase: argJ (ABD1_06610); amino-acid N-acetyltransferase: argA (ABD1_00290).
(2) N-Acetyl-L-glutamate => N-Acetyl-L-glutamate 5-phosphate. ATP + N-Acetyl-L-glutamate <=> ADP + N-Acetyl-L-glutamate 5-phosphate (R02649, EC 2.7.2.8). Catalysed by acetylglutamate kinase: argB (ABD1_08340).
(3) N-Acetyl-L-glutamate 5-phosphate => N-Acetyl-L-glutamate 5-semialdehyde. N-Acetyl-L-glutamate 5-semialdehyde + Orthophosphate + NADP+ <=> N-Acetyl-L-glutamate 5-phosphate + NADPH + H+ (R03443, EC 1.2.1.38). Catalysed by N-acetyl-gamma-glutamyl-phosphate reductase: argC (ABD1_19340).
(4) N-Acetyl-L-glutamate 5-semialdehyde => N-Acetylornithine. N-Acetylornithine + 2-Oxoglutarate <=> N-Acetyl-L-glutamate 5-semialdehyde + L-Glutamate (R02283, EC 2.6.1.11). Catalysed by acetylornithine/N-succinyldiaminopimelate aminotransferase: argD (ABD1_19580).
(5) N-Acetylornithine => L-Ornithine. N-Acetylornithine + L-Glutamate <=> L-Ornithine + N-Acetyl-L-glutamate (R02282, EC 2.3.1.35). Catalysed by glutamate N-acetyltransferase / amino-acid N-acetyltransferase: argJ.

## Reaction sequence 4
(1) 3-Methyl-2-oxobutanoic acid + Acetyl-CoA => alpha-Isopropylmalate. alpha-Isopropylmalate + CoA <=> Acetyl-CoA + 3-Methyl-2-oxobutanoic acid + H2O (R01213, EC 2.3.3.13). Catalysed by 2-isopropylmalate synthase: leuA (ABD1_04450).
(2) alpha-Isopropylmalate => (2R,3S)-3-Isopropylmalate. alpha-Isopropylmalate <=> 2-Isopropylmaleate + H2O (R03968, EC 4.2.1.33). Catalysed by 3-isopropylmalate/(R)-2-methylmalate dehydratase large subunit: leuC (ABD1_03870); 3-isopropylmalate/(R)-2-methylmalate dehydratase small subunit: leuD (ABD1_03880). Then: (2R,3S)-3-Isopropylmalate <=> 2-Isopropylmaleate + H2O (R04001, EC 4.2.1.33). Catalysed by 3-isopropylmalate/(R)-2-methylmalate dehydratase large subunit: leuC; 3-isopropylmalate/(R)-2-methylmalate dehydratase small subunit: leuD.
(3) (2R,3S)-3-Isopropylmalate => 4-Methyl-2-oxopentanoate. (2R,3S)-3-Isopropylmalate + NAD+ <=> (2S)-2-Isopropyl-3-oxosuccinate + NADH + H+ (R04426, EC 1.1.1.85). Catalysed by 3-isopropylmalate dehydrogenase: leuB (ABD1_03900). Then: 4-Methyl-2-oxopentanoate + CO2 <=> (2S)-2-Isopropyl-3-oxosuccinate (R01652). Non-enzymatic.

## Reaction sequence 5 (genes listed for only part of it)
(1) L-Aspartate => 4-Phospho-L-aspartate. ATP + L-Aspartate <=> ADP + 4-Phospho-L-aspartate (R00480, EC 2.7.2.4). Catalysed by aspartate kinase: lysC (ABD1_11180).
(2) 4-Phospho-L-aspartate => L-Aspartate 4-semialdehyde. L-Aspartate 4-semialdehyde + Orthophosphate + NADP+ <=> 4-Phospho-L-aspartate + NADPH + H+ (R02291, EC 1.2.1.11). Catalysed by aspartate-semialdehyde dehydrogenase: asd (ABD1_03980).
(3) L-Aspartate 4-semialdehyde => L-2,4-Diaminobutanoate. L-Glutamate + L-Aspartate 4-semialdehyde <=> 2-Oxoglutarate + L-2,4-Diaminobutanoate (R06977, EC 2.6.1.76). Catalysed by diaminobutyrate-2-oxoglutarate transaminase: dat (ABD1_24410).
(4) L-2,4-Diaminobutanoate => N(gamma)-Acetyldiaminobutyrate. Reaction R06978. No gene is listed for this step.
(5) N(gamma)-Acetyldiaminobutyrate => Ectoine. Reaction R06979. No gene is listed for this step.

## Reaction sequence 6 (genes listed for only part of it)
(1) Pyruvate => (R)-2-Methylmalate. Reaction R07399. No gene is listed for this step.
(2) (R)-2-Methylmalate => 2-Methylmaleate. (R)-2-Methylmalate <=> 2-Methylmaleate + H2O (R03896, EC 4.2.1.35). Catalysed by 3-isopropylmalate/(R)-2-methylmalate dehydratase large subunit: leuC; 3-isopropylmalate/(R)-2-methylmalate dehydratase small subunit: leuD.
(3) 2-Methylmaleate => D-erythro-3-Methylmalate. 2-Methylmaleate + H2O <=> D-erythro-3-Methylmalate (R03898, EC 4.2.1.35). Catalysed by 3-isopropylmalate/(R)-2-methylmalate dehydratase large subunit: leuC; 3-isopropylmalate/(R)-2-methylmalate dehydratase small subunit: leuD.
(4) D-erythro-3-Methylmalate => 2-Oxobutanoate. 2-Oxobutanoate + CO2 + NADH + H+ <=> D-erythro-3-Methylmalate + NAD+ (R00994, EC 1.1.1.85). Catalysed by 3-isopropylmalate dehydrogenase: leuB.

## Further reactions
* 2-Oxoglutarate <=> L-Glutamate. L-Alanine + 2-Oxoglutarate <=> Pyruvate + L-Glutamate (R00258, EC 2.6.1.2). Catalysed by alanine-synthesizing transaminase: ABD1_14660.
* Links 2-Oxoglutarate + L-Phenylalanine and L-Glutamate + Phenylpyruvate. L-Phenylalanine + 2-Oxoglutarate <=> Phenylpyruvate + L-Glutamate (R00694, EC 2.6.1.1). Catalysed by aspartate aminotransferase: aspC (ABD1_24960).
* Links 2-Oxoglutarate + L-Tyrosine and L-Glutamate + 3-(4-Hydroxyphenyl)pyruvate. L-Tyrosine + 2-Oxoglutarate <=> 3-(4-Hydroxyphenyl)pyruvate + L-Glutamate (R00734, EC 2.6.1.1). Catalysed by aspartate aminotransferase: aspC.
* 2-Oxoglutarate => Succinyl-CoA. 2-Oxoglutarate + CoA + NAD+ <=> Succinyl-CoA + CO2 + NADH + H+ (R08549, EC 1.2.1.105). Catalysed by 2-oxoglutarate dehydrogenase E1 component: sucA (ABD1_26530); dihydrolipoyl dehydrogenase: acoD (ABD1_16950), lpd (ABD1_26510), lpd (ABD1_28750); 2-oxoglutarate dehydrogenase E2 component (dihydrolipoamide succinyltransferase): sucB (ABD1_26520).
* 2-Oxoadipate => Glutaryl-CoA. 2-Oxoadipate + CoA + NAD+ <=> Glutaryl-CoA + CO2 + NADH + H+ (R01933, EC 1.2.1.-). Catalysed by dihydrolipoyl dehydrogenase: acoD, lpd; 2-oxoglutarate dehydrogenase E2 component (dihydrolipoamide succinyltransferase): sucB.
* Pyruvate => Acetyl-CoA. Pyruvate + CoA + NAD+ <=> Acetyl-CoA + CO2 + NADH + H+ (R00209, EC 1.2.1.104). Catalysed by pyruvate dehydrogenase E1 component: aceE (ABD1_32230); dihydrolipoyl dehydrogenase: acoD, lpd; pyruvate dehydrogenase E2 component (dihydrolipoyllysine-residue acetyltransferase): acoC (ABD1_16940), aceF (ABD1_32220).
* 3-Methyl-2-oxobutanoic acid => 2-Methylpropanoyl-CoA. 3-Methyl-2-oxobutanoic acid + CoA + NAD+ <=> 2-Methylpropanoyl-CoA + CO2 + NADH + H+ (R01210, EC 1.2.1.25). Catalysed by dihydrolipoyl dehydrogenase: acoD, lpd.
* 2-Oxobutanoate <=> (S)-2-Aminobutanoate. (S)-2-Aminobutanoate + 2-Oxoglutarate <=> 2-Oxobutanoate + L-Glutamate (R10991, EC 2.6.1.42). Catalysed by branched-chain amino acid aminotransferase: ilvE.
* (S)-3-Methyl-2-oxopentanoic acid => (S)-2-Methylbutanoyl-CoA. (S)-3-Methyl-2-oxopentanoic acid + CoA + NAD+ <=> (S)-2-Methylbutanoyl-CoA + CO2 + NADH + H+ (R03171, EC 1.2.1.25). Catalysed by dihydrolipoyl dehydrogenase: acoD, lpd.
* Oxaloacetate <=> L-Aspartate. L-Aspartate + 2-Oxoglutarate <=> Oxaloacetate + L-Glutamate (R00355, EC 2.6.1.1). Catalysed by aspartate aminotransferase: aspC.
* alpha-Isopropylmalate => (2R,3S)-3-Isopropylmalate. (2R,3S)-3-Isopropylmalate <=> alpha-Isopropylmalate (R10170, EC 4.2.1.33). Catalysed by 3-isopropylmalate/(R)-2-methylmalate dehydratase large subunit: leuC; 3-isopropylmalate/(R)-2-methylmalate dehydratase small subunit: leuD.
* (2R,3S)-3-Isopropylmalate => 4-Methyl-2-oxopentanoate. (2R,3S)-3-Isopropylmalate + NAD+ <=> 4-Methyl-2-oxopentanoate + CO2 + NADH + H+ (R10052, EC 1.1.1.85). Catalysed by 3-isopropylmalate dehydrogenase: leuB.
* 4-Methyl-2-oxopentanoate <=> L-Leucine. L-Leucine + 2-Oxoglutarate <=> 4-Methyl-2-oxopentanoate + L-Glutamate (R01090, EC 2.6.1.42). Catalysed by branched-chain amino acid aminotransferase: ilvE.
* 4-Methyl-2-oxopentanoate => 3-Methylbutanoyl-CoA. 4-Methyl-2-oxopentanoate + CoA + NAD+ <=> 3-Methylbutanoyl-CoA + CO2 + NADH + H+ (R01651, EC 1.2.1.25). Catalysed by dihydrolipoyl dehydrogenase: acoD, lpd.
* 2-(2'-Methylthio)ethylmalic acid <=> 3-(2'-Methylthio)ethylmalic acid (R08620, EC 4.2.1.170). Catalysed by 3-isopropylmalate/(R)-2-methylmalate dehydratase large subunit: leuC.
* Links 2-Oxo-5-methylthiopentanoic acid and Homomethionine. 2-Oxo-5-methylthiopentanoic acid + L-Amino acid <=> Homomethionine + 2-Oxo acid (R08622, EC 2.6.1.-). Catalysed by branched-chain amino acid aminotransferase: ilvE.
* 2-(3'-Methylthio)propylmalic acid <=> 3-(3'-Methylthio)propylmalic acid (R08624, EC 4.2.1.170). Catalysed by 3-isopropylmalate/(R)-2-methylmalate dehydratase large subunit: leuC.
* Links 2-Oxo-6-methylthiohexanoic acid and Dihomomethionine. 2-Oxo-6-methylthiohexanoic acid + L-Amino acid <=> Dihomomethionine + 2-Oxo acid (R08626, EC 2.6.1.-). Catalysed by branched-chain amino acid aminotransferase: ilvE.
* 2-(4'-Methylthio)butylmalic acid <=> 3-(4'-Methylthio)butylmalic acid (R08628, EC 4.2.1.170). Catalysed by 3-isopropylmalate/(R)-2-methylmalate dehydratase large subunit: leuC.
* 2-(5'-Methylthio)pentylmalic acid <=> 3-(5'-Methylthio)pentylmalic acid (R08634, EC 4.2.1.170). Catalysed by 3-isopropylmalate/(R)-2-methylmalate dehydratase large subunit: leuC.
* 2-(6'-Methylthio)hexylmalic acid <=> 3-(6'-Methylthio)hexylmalic acid (R08641, EC 4.2.1.170). Catalysed by 3-isopropylmalate/(R)-2-methylmalate dehydratase large subunit: leuC.
* 2-(7'-Methylthio)heptylmalic acid <=> 3-(7'-Methylthio)heptylmalic acid (R08645, EC 4.2.1.170). Catalysed by 3-isopropylmalate/(R)-2-methylmalate dehydratase large subunit: leuC.

Name of this pathway: 2-Oxocarboxylic acid metabolism - Acinetobacter baumannii D1279779
KEGG pathway abad01210
Class: Pathway map

2-Oxocarboxylic acids, also called 2-oxo acids and alpha-keto acids, are the most elementary set of metabolites that includes pyruvate (2-oxopropanoate), 2-oxobutanoate, oxaloacetate (2-oxosuccinate) and 2-oxoglutarate. This diagram illustrates the architecture of chain extension and modification reaction modules for 2-oxocarboxylic acids. The chain extension module RM001 is a tricarboxylic pathway where acetyl-CoA derived carbon is used to extend the chain length by one. The chain modification modules RM002 (including RM032) and RM033, together with a reductive amination step (RC00006 or RC00036), generate basic and branched-chain amino acids, respectively. The modification module RM030 is used in the biosynthesis of glucosinolates, a class of plant secondary metabolites, for conversion to oxime followed by addition of thio-glucose moiety. Furthermore, the chain extension from 2-oxoadipate to 2-oxosuberate is followed by coenzyme B biosynthesis in methonogenic archaea.

## Modules complete in this genome
* Valine/isoleucine biosynthesis, pyruvate => valine / 2-oxobutanoate => isoleucine (M00019)
* Ornithine biosynthesis, glutamate => ornithine (M00028)
* Citrate cycle, first carbon oxidation, oxaloacetate => 2-oxoglutarate (M00010)
* Citrate cycle, second carbon oxidation, 2-oxoglutarate => oxaloacetate (M00011)
* Leucine biosynthesis, 2-oxoisovalerate => 2-oxoisocaproate (M00432)
* Pyruvate oxidation, pyruvate => acetyl-CoA (M00307)
